Cardiolipin Biosynthesis CL(18:2(9Z,11Z)/16:0/18:1(9Z)/20:4(5Z,8Z,11Z,14Z)) (PW299605)

Organism: Mus musculus
Category: Metabolic
Propagated by homology from PW218120

Description:
Cardiolipin (CL) is an important component of the inner mitochondrial membrane where it constitutes about 20% of the total lipid composition. It is essential for the optimal function of numerous enzymes that are involved in mitochondrial energy metabolism (Wikipedia). Cardiolipin biosynthesis occurs mainly in the mitochondria, but there also exists an alternative synthesis route for CDP-diacylglycerol that takes place in the endoplasmic reticulum. This second route may supplement this pathway. All membrane-localized enzymes are coloured dark green in the image. First, dihydroxyacetone phosphate (or glycerone phosphate) from glycolysis is used by the cytosolic enzyme glycerol-3-phosphate dehydrogenase [NAD(+)] to synthesize sn-glycerol 3-phosphate. Second, the mitochondrial outer membrane enzyme glycerol-3-phosphate acyltransferase esterifies an acyl-group to the sn-1 position of sn-glycerol 3-phosphate to form 1-acyl-sn-glycerol 3-phosphate (lysophosphatidic acid or LPA). Third, the enzyme 1-acyl-sn-glycerol-3-phosphate acyltransferase converts LPA into phosphatidic acid (PA or 1,2-diacyl-sn-glycerol 3-phosphate) by esterifying an acyl-group to the sn-2 position of the glycerol backbone. PA is then transferred to the inner mitochondrial membrane to continue cardiolipin synthesis. Fourth, magnesium-dependent phosphatidate cytidylyltransferase catalyzes the conversion of PA into CDP-diacylglycerol. Fifth, CDP-diacylglycerol--glycerol-3-phosphate 3-phosphatidyltransferase synthesizes phosphatidylglycerophosphate (PGP). Sixth, phosphatidylglycerophosphatase and protein-tyrosine phosphatase dephosphorylates PGP to form phosphatidylglycerol (PG). Last, cardiolipin synthase catalyzes the synthesis of cardiolipin by transferring a phosphatidyl group from a second CDP-diacylglycerol to PG. It requires a divalent metal cation cofactor.

Proteins:
Glycerol-3-phosphate dehydrogenase [NAD(+)], cytoplasmic (Gpd1, P13707); Glycerol-3-phosphate dehydrogenase [NAD(+)], cytoplasmic (Gpd1, Q5DTS5); 1-Acyl-sn-glycerol-3-phosphate acyltransferase epsilon (Agpat5, Q9D1E8); 1-acyl-sn-glycerol-3-phosphate acyltransferase epsilon (Agpat5, Q8CGN6); Phosphatidate cytidylyltransferase 2 (Cds2, Q99L43); Phosphatidate cytidylyltransferase 2 (Cds2, Q6NSU1); CDP-diacylglycerol--glycerol-3-phosphate 3-phosphatidyltransferase, mitochondrial (Pgs1, Q8BHF7); CDP-diacylglycerol--glycerol-3-phosphate 3-phosphatidyltransferase, mitochondrial (Pgs1, Q8R4R7); Phosphatidylglycerophosphatase and protein-tyrosine phosphatase 1 (Ptpmt1, Q66GT5); Phosphatidylglycerophosphatase and protein-tyrosine phosphatase 1 (Ptpmt1, Q9D622); Glycerol-3-phosphate acyltransferase; Cardiolipin synthase

Genes in the diagram:
Gpam, Crls1

Metabolites:
(9Z,11Z)-Octadecadienoyl-CoA; CDP-DG(18:1(9Z)/20:4(5Z,8Z,11Z,14Z)); Coenzyme A; Cytidine monophosphate; Cytidine triphosphate; Dihydroxyacetone phosphate; Glycerol 3-phosphate; Hydrogen Ion; NAD; NADH; PG(16:0/16:0); Phosphate; Pyrophosphate; Water

Reactions among these elements:
1. Dihydroxyacetone phosphate + NADH => Glycerol 3-phosphate + NAD; enzyme: Glycerol-3-phosphate dehydrogenase [NAD(+)], cytoplasmic (Gpd1)